Streptococcus_29 (cgj-tang/MAMBO_MCMC_run): Glycolysis / Gluconeogenesis
Organism: an organism or community that the file does not name
14 reactions and 16 genes.
The model file names no subsystems; reactions are grouped by the subsystem or pathway that their identifiers have in BiGG, VMH, KEGG or MetaCyc, so a group may be only a fragment of its pathway.

reaction | equation | compartment | EC | gene rule | PMID
rxn00459_c0: 2-Phospho-D-glycerate hydro-lyase | 2-Phospho-D-glycerate ⇌ H2O + Phosphoenolpyruvate | cytosol_0 | 4.2.1.11 | kb|g.1090.peg.800 | -
rxn00148_c0: ATP:pyruvate O2-phosphotransferase | ATP + Pyruvate ⇌ ADP + Phosphoenolpyruvate | cytosol_0 | 2.7.1.40 | kb|g.1090.peg.633 | -
rxn00704_c0: alpha-D-Glucose 1-phosphate 1,6-phosphomutase | Glucose-1-phosphate ⇌ D-glucose-6-phosphate | cytosol_0 | 5.4.2.2, 5.4.2.5 | kb|g.1090.peg.528 | -
rxn01977_c0: alpha-D-Glucose 6-phosphate ketol-isomerase | D-glucose-6-phosphate ⇌ beta-D-Glucose 6-phosphate | cytosol_0 | 5.1.3.15, 5.3.1.9 | kb|g.1090.peg.578 | -
rxn02380_c0: beta-D-Glucose 6-phosphate ketol-isomerase | beta-D-Glucose 6-phosphate ⇌ D-fructose-6-phosphate | cytosol_0 | 5.3.1.9 | kb|g.1090.peg.578 | -
rxn01169_c0: ATP:D-glucose 6-phosphotransferase | ATP + beta-D-Glucose ⇌ ADP + beta-D-Glucose 6-phosphate | cytosol_0 | 2.7.1.1, 2.7.1.2 | kb|g.1090.peg.950 | -
rxn01171_c0: alpha-D-Glucose 1-epimerase | D-Glucose ⇌ beta-D-Glucose | cytosol_0 | 5.1.3.3 | (kb|g.1090.peg.1912) or (kb|g.1090.peg.1961) | -
rxn00499_c0: (S)-Lactate:NAD+ oxidoreductase | NAD + L-Lactate ⇌ NADH + Pyruvate + H+ | cytosol_0 | 1.1.1.27 | kb|g.1090.peg.365 | -
rxn00011_c0: pyruvate:thiamin diphosphate acetaldehydetransferase | Pyruvate + TPP + H+ → CO2 + 2-Hydroxyethyl-ThPP | cytosol_0 | 1.2.4.1, 2.2.1.6, 4.1.1.1 | (kb|g.1090.peg.208) and (kb|g.1090.peg.87) | -
rxn00781_c0: D-Glyceraldehyde-3-phosphate:NAD+ oxidoreductase(phosphorylating) | NAD + Phosphate + Glyceraldehyde3-phosphate ⇌ NADH + 1,3-Bisphospho-D-glycerate | cytosol_0 | 1.2.1.12, 1.2.1.59 | kb|g.1090.peg.1433 | -
rxn01100_c0: ATP:3-phospho-D-glycerate 1-phosphotransferase | ATP + H+ + 3-Phosphoglycerate ⇌ ADP + 1,3-Bisphospho-D-glycerate | cytosol_0 | 2.7.2.3 | kb|g.1090.peg.1745 | -
rxn00543_c0: Ethanol:NAD+ oxidoreductase | NAD + Ethanol ⇌ NADH + H+ + Acetaldehyde | cytosol_0 | 1.1.1.1, 1.1.1.71 | (kb|g.1090.peg.1565) or (kb|g.1090.peg.1252) | -
rxn01106_c0: 2-Phospho-D-glycerate 2,3-phosphomutase | 2-Phospho-D-glycerate ⇌ 3-Phosphoglycerate | cytosol_0 | 5.4.2.1, 5.4.2.11, 5.4.2.12 | kb|g.1090.peg.1965 | -
rxn00747_c0: D-Glyceraldehyde-3-phosphate ketol-isomerase | Glyceraldehyde3-phosphate ⇌ Glycerone-phosphate | cytosol_0 | 5.3.1.1 | kb|g.1090.peg.856 | -

Genes: kb|g.1090.peg.800, kb|g.1090.peg.528, kb|g.1090.peg.1912, kb|g.1090.peg.1961, kb|g.1090.peg.578, kb|g.1090.peg.365, kb|g.1090.peg.208, kb|g.1090.peg.87, kb|g.1090.peg.1433, kb|g.1090.peg.950, kb|g.1090.peg.1565, kb|g.1090.peg.1252, kb|g.1090.peg.1965, kb|g.1090.peg.633, kb|g.1090.peg.1745, kb|g.1090.peg.856